A KEGG organism pathway
Organism: Sphingobacteriaceae bacterium GW460-11-11-14-LB5 (Prokaryotes > Bacteria > Bacteroidota > unclassified Sphingobacteriaceae) (part 3 of 7)
Derived from the reference map by orthology, which does not show that the pathway is active here.

[Reaction sequence 34]
4) Acetyl-[acyl-carrier protein] + Malonyl-[acyl-carrier protein] <=> Acetoacetyl-[acp]. Reaction R04355 (CA265_16545, CA265_09885, CA265_18755), as in step 1 of reaction sequence 1.
* Alternative to steps 3-4: Acetyl-CoA + Malonyl-[acyl-carrier protein] <=> Acetoacetyl-[acp]. Acetyl-CoA + Malonyl-[acyl-carrier protein] <=> Acetoacetyl-[acp] + CoA + CO2 (R10707, EC 2.3.1.180). Catalysed by 3-oxoacyl-[acyl-carrier-protein] synthase III: CA265_18300, CA265_18355, CA265_21035.

[Reaction sequence 35]
1) D-Glucose 1-phosphate <=> dTDP-glucose. dTTP + D-Glucose 1-phosphate <=> Diphosphate + dTDP-glucose (R02328, EC 2.7.7.24). Catalysed by glucose-1-phosphate thymidylyltransferase: CA265_19325.
2) dTDP-glucose <=> dTDP-4-oxo-6-deoxy-D-glucose. dTDP-glucose <=> dTDP-4-oxo-6-deoxy-D-glucose + H2O (R06513, EC 4.2.1.46). Catalysed by dTDP-glucose 4,6-dehydratase: CA265_19340, CA265_25425.
3) dTDP-4-oxo-6-deoxy-D-glucose <=> dTDP-4-dehydro-beta-L-rhamnose (R06514, EC 5.1.3.13). Catalysed by dTDP-4-dehydrorhamnose 3,5-epimerase: CA265_19335.
4) dTDP-4-dehydro-beta-L-rhamnose <=> dTDP-L-rhamnose. dTDP-L-rhamnose + NADP+ <=> dTDP-4-dehydro-beta-L-rhamnose + NADPH + H+ (R02777, EC 1.1.1.133). Catalysed by dTDP-4-dehydrorhamnose reductase: CA265_15765, CA265_19330.

[Reaction sequence 36]
1) Octanoyl-[acp] <=> [Lipoyl-carrier protein E2]-N6-octanoyl-L-lysine. Octanoyl-[acp] + Lipoyl-carrier protein E2 <=> [Lipoyl-carrier protein E2]-N6-octanoyl-L-lysine + Acyl-carrier protein (R12427, EC 2.3.1.181). Catalysed by lipoyl(octanoyl) transferase: CA265_22555.
2) [Lipoyl-carrier protein E2]-N6-octanoyl-L-lysine <=> Enzyme N6-(dihydrolipoyl)lysine. [Lipoyl-carrier protein E2]-N6-octanoyl-L-lysine + [Fe-S] cluster scaffold protein carrying a [4Fe-4S]2+ cluster + 2 S-Adenosyl-L-methionine + 2 Reduced [2Fe-2S] ferredoxin + 8 H+ <=> Enzyme N6-(dihydrolipoyl)lysine + [Fe-S] cluster scaffold protein + 2 Hydrogen sulfide + 4 Fe2+ + 2 L-Methionine + 2 5'-Deoxyadenosine + 2 Oxidized [2Fe-2S] ferredoxin (R12423, EC 2.8.1.8). Catalysed by lipoyl synthase: CA265_24905.
3) From the substrate of step 1: Octanoyl-[acp] <=> [Glycine cleavage system H]-N6-octanoyl-L-lysine. Octanoyl-[acp] + Glycine cleavage system H <=> [Glycine cleavage system H]-N6-octanoyl-L-lysine + Acyl-carrier protein (R12428, EC 2.3.1.181). Catalysed by lipoyl(octanoyl) transferase: CA265_22555.
4) [Glycine cleavage system H]-N6-octanoyl-L-lysine <=> Dihydrolipoylprotein. [Glycine cleavage system H]-N6-octanoyl-L-lysine + [Fe-S] cluster scaffold protein carrying a [4Fe-4S]2+ cluster + 2 S-Adenosyl-L-methionine + 2 Reduced [2Fe-2S] ferredoxin + 8 H+ <=> Dihydrolipoylprotein + [Fe-S] cluster scaffold protein + 2 Hydrogen sulfide + 4 Fe2+ + 2 L-Methionine + 2 5'-Deoxyadenosine + 2 Oxidized [2Fe-2S] ferredoxin (R12424, EC 2.8.1.8). Catalysed by lipoyl synthase: CA265_24905.

[Reaction sequence 37]
1) GMP <=> Guanosine. GMP + H2O <=> Guanosine + Orthophosphate (R01227, EC 3.1.3.5). Catalysed by 5'-nucleotidase: CA265_07265; 5'-nucleotidase: CA265_10205; 5'/3'-nucleotidase: CA265_16310.
2) Guanosine <=> Guanine. Guanosine + Orthophosphate <=> Guanine + alpha-D-Ribose 1-phosphate (R02147, EC 2.4.2.1). Catalysed by purine-nucleoside phosphorylase: CA265_16505; purine/pyrimidine-nucleoside phosphorylase: CA265_10700.
3) Guanine <=> Xanthine. Guanine + H2O <=> Xanthine + Ammonia (R01676, EC 3.5.4.3). Catalysed by guanine deaminase: CA265_03015.
4) Xanthine <=> Urate. Xanthine + NAD+ + H2O <=> Urate + NADH + H+ (R02103, EC 1.17.1.4). Catalysed by xanthine dehydrogenase YagR molybdenum-binding subunit: CA265_09865; xanthine dehydrogenase YagS FAD-binding subunit: CA265_09870; xanthine dehydrogenase YagT iron-sulfur-binding subunit: CA265_09875.

[Reaction sequence 38]
1) beta-Carotene <=> Echinenone. beta-Carotene + 2 Reduced acceptor + 2 Oxygen <=> Echinenone + 2 Acceptor + 3 H2O (R05345, EC 1.14.99.63). Catalysed by beta-carotene/zeaxanthin 4-ketolase: CA265_25400.
2) Echinenone <=> Canthaxanthin. Echinenone + 2 Reduced acceptor + 2 Oxygen <=> Canthaxanthin + 2 Acceptor + 3 H2O (R07563, EC 1.14.99.63). Catalysed by beta-carotene/zeaxanthin 4-ketolase: CA265_25400.
3) Canthaxanthin <=> Phoenicoxanthin. Canthaxanthin + 2 Reduced ferredoxin + H+ + Oxygen <=> Phoenicoxanthin + 2 Oxidized ferredoxin + H2O (R07568, EC 1.14.15.24). Catalysed by beta-carotene 3-hydroxylase: CA265_24200.
4) Phoenicoxanthin <=> Astaxanthin. Phoenicoxanthin + 2 Reduced ferredoxin + H+ + Oxygen <=> Astaxanthin + 2 Oxidized ferredoxin + H2O (R07572, EC 1.14.15.24). Catalysed by beta-carotene 3-hydroxylase: CA265_24200.

[Reaction sequence 39]
1) Dimethylallyl diphosphate + Isopentenyl diphosphate <=> Geranyl diphosphate. Dimethylallyl diphosphate + Isopentenyl diphosphate <=> Diphosphate + Geranyl diphosphate (R01658, EC 2.5.1.1). Catalysed by geranylgeranyl diphosphate synthase, type II: CA265_10540.
2) Geranyl diphosphate + Isopentenyl diphosphate <=> trans,trans-Farnesyl diphosphate. Geranyl diphosphate + Isopentenyl diphosphate <=> Diphosphate + trans,trans-Farnesyl diphosphate (R02003, EC 2.5.1.10). Catalysed by geranylgeranyl diphosphate synthase, type II: CA265_10540.
3) trans,trans-Farnesyl diphosphate + Isopentenyl diphosphate <=> Geranylgeranyl diphosphate. trans,trans-Farnesyl diphosphate + Isopentenyl diphosphate <=> Diphosphate + Geranylgeranyl diphosphate (R02061, EC 2.5.1.29). Catalysed by geranylgeranyl diphosphate synthase, type II: CA265_10540.

[Reaction sequence 40]
1) L-Glutamate <=> L-Glutamyl 5-phosphate. ATP + L-Glutamate <=> ADP + L-Glutamyl 5-phosphate (R00239, EC 2.7.2.11). Catalysed by glutamate 5-kinase: CA265_20855.
2) L-Glutamyl 5-phosphate <=> L-Glutamate 5-semialdehyde. L-Glutamate 5-semialdehyde + Orthophosphate + NADP+ <=> L-Glutamyl 5-phosphate + NADPH + H+ (R03313, EC 1.2.1.41). Catalysed by glutamate-5-semialdehyde dehydrogenase: CA265_20850.
3) L-Glutamate 5-semialdehyde <=> (S)-1-Pyrroline-5-carboxylate. L-Glutamate 5-semialdehyde <=> (S)-1-Pyrroline-5-carboxylate + H2O (R03314). Non-enzymatic.
4) (S)-1-Pyrroline-5-carboxylate <=> L-Proline. L-Proline + NADP+ <=> (S)-1-Pyrroline-5-carboxylate + NADPH + H+ (R01251, EC 1.5.1.2). Catalysed by pyrroline-5-carboxylate reductase: CA265_18505.

[Reaction sequence 41]
1) Phosphatidylethanolamine <=> Phosphatidyl-N-methylethanolamine. S-Adenosyl-L-methionine + Phosphatidylethanolamine <=> S-Adenosyl-L-homocysteine + Phosphatidyl-N-methylethanolamine (R02056, EC 2.1.1.17). Catalysed by phosphatidylethanolamine/phosphatidyl-N-methylethanolamine N-methyltransferase: CA265_24955.
2) Phosphatidyl-N-methylethanolamine <=> Phosphatidyl-N-dimethylethanolamine. S-Adenosyl-L-methionine + Phosphatidyl-N-methylethanolamine <=> S-Adenosyl-L-homocysteine + Phosphatidyl-N-dimethylethanolamine (R03424, EC 2.1.1.71). Catalysed by phosphatidylethanolamine/phosphatidyl-N-methylethanolamine N-methyltransferase: CA265_24955.
3) Phosphatidyl-N-dimethylethanolamine <=> Phosphatidylcholine. S-Adenosyl-L-methionine + Phosphatidyl-N-dimethylethanolamine <=> S-Adenosyl-L-homocysteine + Phosphatidylcholine (R01320, EC 2.1.1.71). Catalysed by phosphatidylethanolamine/phosphatidyl-N-methylethanolamine N-methyltransferase: CA265_24955.

[Reaction sequence 42]
1) Phosphatidate <=> CDP-diacylglycerol. CTP + Phosphatidate <=> Diphosphate + CDP-diacylglycerol (R01799, EC 2.7.7.41). Catalysed by phosphatidate cytidylyltransferase: CA265_21110.
2) CDP-diacylglycerol <=> Phosphatidylserine. CDP-diacylglycerol + L-Serine <=> CMP + Phosphatidylserine (R01800, EC 2.7.8.8). Catalysed by CDP-diacylglycerol---serine O-phosphatidyltransferase: CA265_04430.
3) Phosphatidylserine <=> Phosphatidylethanolamine. Phosphatidylserine <=> Phosphatidylethanolamine + CO2 (R02055, EC 4.1.1.65). Catalysed by phosphatidylserine decarboxylase: CA265_20905.

[Reaction sequence 43 (genes listed for only part of it)]
1) D-Glucose 1-phosphate <=> UDP-glucose. Reaction R00289. No gene is listed for this step.
2) UDP-glucose <=> Amylose. Reaction R00292. No gene is listed for this step.
3) From the substrate of step 1: D-Glucose 1-phosphate <=> ADP-glucose. ATP + D-Glucose 1-phosphate <=> Diphosphate + ADP-glucose (R00948, EC 2.7.7.27). Catalysed by glucose-1-phosphate adenylyltransferase: CA265_04145.
4) ADP-glucose <=> Amylose. ADP-glucose + Amylose <=> ADP + Amylose (R02421, EC 2.4.1.21). Catalysed by starch synthase: CA265_04140, CA265_22695.
5) Amylose <=> Starch (R02110, EC 2.4.1.18). Catalysed by 1,4-alpha-glucan branching enzyme: CA265_02145.

[Reaction sequence 44]
1) L-Serine <=> O-Acetyl-L-serine. L-Serine + Acetyl-CoA <=> O-Acetyl-L-serine + CoA (R00586, EC 2.3.1.30). Catalysed by serine O-acetyltransferase: CA265_10160.
2) O-Acetyl-L-serine + Hydrogen sulfide <=> L-Cysteine. O-Acetyl-L-serine + Hydrogen sulfide <=> L-Cysteine + Acetate (R00897, EC 2.5.1.47). Catalysed by cysteine synthase: CA265_13740.

[Reaction sequence 45]
1) Acetyl-CoA <=> Acetyl phosphate. Acetyl-CoA + Orthophosphate <=> CoA + Acetyl phosphate (R00230, EC 2.3.1.8). Catalysed by phosphate acetyltransferase: CA265_10080.
2) Acetyl phosphate <=> Acetate. ATP + Acetate <=> ADP + Acetyl phosphate (R00315, EC 2.7.2.1). Catalysed by acetate kinase: CA265_10085.

[Reaction sequence 46]
1) L-Proline <=> (S)-1-Pyrroline-5-carboxylate. L-Proline + Quinone <=> (S)-1-Pyrroline-5-carboxylate + Hydroquinone (R01253, EC 1.5.5.2). Catalysed by proline dehydrogenase: CA265_11610.
2) (S)-1-Pyrroline-5-carboxylate <=> L-Glutamate 5-semialdehyde. L-Glutamate 5-semialdehyde <=> (S)-1-Pyrroline-5-carboxylate + H2O (R03314). Non-enzymatic.
3) L-Glutamate 5-semialdehyde <=> L-Glutamate. L-Glutamate 5-semialdehyde + NADP+ + H2O <=> L-Glutamate + NADPH + H+ (R13148, EC 1.2.1.88). Catalysed by 1-pyrroline-5-carboxylate dehydrogenase: CA265_16605.

[Reaction sequence 47]
1) UDP-glucose <=> UDP-glucuronate. UDP-glucose + H2O + 2 NAD+ <=> UDP-glucuronate + 2 NADH + 2 H+ (R00286, EC 1.1.1.22). Catalysed by UDPglucose 6-dehydrogenase: CA265_25420.
2) UDP-glucuronate <=> UDP-D-galacturonate (R01385, EC 5.1.3.6). Catalysed by UDP-glucuronate 4-epimerase: CA265_07970.

[Reaction sequence 48 (genes listed for only part of it)]
1) UDP-N-acetyl-alpha-D-glucosamine <=> UDP-3-O-(3-hydroxytetradecanoyl)-N-acetylglucosamine. (3R)-3-Hydroxytetradecanoyl-[acyl-carrier protein] + UDP-N-acetyl-alpha-D-glucosamine <=> Acyl-carrier protein + UDP-3-O-(3-hydroxytetradecanoyl)-N-acetylglucosamine (R04567, EC 2.3.1.129). Catalysed by UDP-N-acetylglucosamine acyltransferase: CA265_21485.
2) UDP-3-O-(3-hydroxytetradecanoyl)-N-acetylglucosamine <=> UDP-3-O-(3-hydroxytetradecanoyl)-D-glucosamine. UDP-3-O-(3-hydroxytetradecanoyl)-N-acetylglucosamine + H2O <=> UDP-3-O-(3-hydroxytetradecanoyl)-D-glucosamine + Acetate (R04587, EC 3.5.1.108). Catalysed by UDP-3-O-[3-hydroxymyristoyl] N-acetylglucosamine deacetylase / 3-hydroxyacyl-[acyl-carrier-protein] dehydratase: CA265_21490.
3) UDP-3-O-(3-hydroxytetradecanoyl)-D-glucosamine <=> UDP-2,3-bis(3-hydroxytetradecanoyl)glucosamine. UDP-3-O-(3-hydroxytetradecanoyl)-D-glucosamine + (3R)-3-Hydroxytetradecanoyl-[acyl-carrier protein] <=> UDP-2,3-bis(3-hydroxytetradecanoyl)glucosamine + Acyl-carrier protein (R04550, EC 2.3.1.191). Catalysed by UDP-3-O-[3-hydroxymyristoyl] glucosamine N-acyltransferase: CA265_21495.
4) UDP-2,3-bis(3-hydroxytetradecanoyl)glucosamine <=> Lipid X. UDP-2,3-bis(3-hydroxytetradecanoyl)glucosamine + H2O <=> UMP + Lipid X (R04549, EC 3.6.1.54). Catalysed by UDP-2,3-diacylglucosamine hydrolase: CA265_22015.
5) UDP-2,3-bis(3-hydroxytetradecanoyl)glucosamine + Lipid X <=> Lipid A disaccharide. UDP-2,3-bis(3-hydroxytetradecanoyl)glucosamine + Lipid X <=> UDP + Lipid A disaccharide (R04606, EC 2.4.1.182). Catalysed by lipid-A-disaccharide synthase: CA265_16300.
6) Lipid A disaccharide <=> 2,3,2'3'-Tetrakis(3-hydroxytetradecanoyl)-D-glucosaminyl-1,6-beta-D-glucosamine 1,4'-bisphosphate. ATP + Lipid A disaccharide <=> ADP + 2,3,2'3'-Tetrakis(3-hydroxytetradecanoyl)-D-glucosaminyl-1,6-beta-D-glucosamine 1,4'-bisphosphate (R04657, EC 2.7.1.130). Catalysed by tetraacyldisaccharide 4'-kinase: CA265_16510.
7) 2,3,2'3'-Tetrakis(3-hydroxytetradecanoyl)-D-glucosaminyl-1,6-beta-D-glucosamine 1,4'-bisphosphate <=> 3-Deoxy-D-manno-octulosonyl-lipid IV(A). 2,3,2'3'-Tetrakis(3-hydroxytetradecanoyl)-D-glucosaminyl-1,6-beta-D-glucosamine 1,4'-bisphosphate + CMP-3-deoxy-D-manno-octulosonate <=> 3-Deoxy-D-manno-octulosonyl-lipid IV(A) + CMP (R04658, EC 2.4.99.12). Catalysed by 3-deoxy-D-manno-octulosonic-acid transferase: CA265_25415.
8) 3-Deoxy-D-manno-octulosonyl-lipid IV(A) <=> KDO2-lipid IVA. 3-Deoxy-D-manno-octulosonyl-lipid IV(A) + CMP-3-deoxy-D-manno-octulosonate <=> KDO2-lipid IVA + CMP (R05074, EC 2.4.99.13). Catalysed by 3-deoxy-D-manno-octulosonic-acid transferase: CA265_25415.
9) KDO2-lipid IVA <=> Lauroyl-KDO2-lipid IV(A). Dodecanoyl-[acyl-carrier protein] + KDO2-lipid IVA <=> Lauroyl-KDO2-lipid IV(A) + Acyl-carrier protein (R05146, EC 2.3.1.241). Catalysed by Kdo2-lipid IVA lauroyltransferase/acyltransferase: CA265_09510, CA265_23755, CA265_23760.
10) Lauroyl-KDO2-lipid IV(A) <=> KDO2-lipid A. Reaction R05075. No gene is listed for this step.

[Reaction sequence 49 (genes listed for only part of it)]
1) L-Aspartate <=> 4-Phospho-L-aspartate. Reaction R00480 (CA265_06275, CA265_09660, CA265_23475), as in step 1 of reaction sequence 14.
2) 4-Phospho-L-aspartate <=> L-Aspartate 4-semialdehyde. Reaction R02291 (CA265_15395), as in step 2 of reaction sequence 14.
3) L-Aspartate 4-semialdehyde <=> (2S,4S)-4-Hydroxy-2,3,4,5-tetrahydrodipicolinate. L-Aspartate 4-semialdehyde + Pyruvate <=> (2S,4S)-4-Hydroxy-2,3,4,5-tetrahydrodipicolinate + H2O (R10147, EC 4.3.3.7). Catalysed by 4-hydroxy-tetrahydrodipicolinate synthase: CA265_02050, CA265_08390.
4) (2S,4S)-4-Hydroxy-2,3,4,5-tetrahydrodipicolinate <=> 2,3,4,5-Tetrahydrodipicolinate. 2,3,4,5-Tetrahydrodipicolinate + NAD+ + H2O <=> (2S,4S)-4-Hydroxy-2,3,4,5-tetrahydrodipicolinate + NADH + H+ (R04198, EC 1.17.1.8). Catalysed by 4-hydroxy-tetrahydrodipicolinate reductase: CA265_15670. Alternatively: 2,3,4,5-Tetrahydrodipicolinate + NADP+ + H2O <=> (2S,4S)-4-Hydroxy-2,3,4,5-tetrahydrodipicolinate + NADPH + H+ (R04199, EC 1.17.1.8). Catalysed by 4-hydroxy-tetrahydrodipicolinate reductase: CA265_15670.
5) 2,3,4,5-Tetrahydrodipicolinate <=> N-Succinyl-2-L-amino-6-oxoheptanedioate. Succinyl-CoA + 2,3,4,5-Tetrahydrodipicolinate + H2O <=> CoA + N-Succinyl-2-L-amino-6-oxoheptanedioate (R04365, EC 2.3.1.117). Catalysed by 2,3,4,5-tetrahydropyridine-2,6-dicarboxylate N-succinyltransferase: CA265_02995.
6) N-Succinyl-2-L-amino-6-oxoheptanedioate <=> N-Succinyl-LL-2,6-diaminoheptanedioate. N-Succinyl-LL-2,6-diaminoheptanedioate + 2-Oxoglutarate <=> N-Succinyl-2-L-amino-6-oxoheptanedioate + L-Glutamate (R04475, EC 2.6.1.17). Catalysed by acetylornithine/N-succinyldiaminopimelate aminotransferase: CA265_18530.
7) N-Succinyl-LL-2,6-diaminoheptanedioate <=> LL-2,6-Diaminoheptanedioate. Reaction R02734. No gene is listed for this step.
8) LL-2,6-Diaminoheptanedioate <=> meso-2,6-Diaminoheptanedioate (R02735, EC 5.1.1.7). Catalysed by diaminopimelate epimerase: CA265_23025.
9) meso-2,6-Diaminoheptanedioate <=> L-Lysine. meso-2,6-Diaminoheptanedioate <=> L-Lysine + CO2 (R00451, EC 4.1.1.20). Catalysed by diaminopimelate decarboxylase: CA265_09655.

[Reaction sequence 50 (genes listed for only part of it)]
1) L-Aspartate <=> 4-Phospho-L-aspartate. Reaction R00480 (CA265_06275, CA265_09660, CA265_23475), as in step 1 of reaction sequence 14.
2) 4-Phospho-L-aspartate <=> L-Aspartate 4-semialdehyde. Reaction R02291 (CA265_15395), as in step 2 of reaction sequence 14.
3) L-Aspartate 4-semialdehyde <=> L-Homoserine. Reaction R01773 (CA265_08170, CA265_23475), as in step 3 of reaction sequence 14. Alternatively: Reaction R01775 (CA265_08170, CA265_23475), as in step 3 of reaction sequence 14.
4) L-Homoserine <=> O-Succinyl-L-homoserine. Succinyl-CoA + L-Homoserine <=> CoA + O-Succinyl-L-homoserine (R01777, EC 2.3.1.46). Catalysed by homoserine O-acetyltransferase/O-succinyltransferase: CA265_08175.
5) O-Succinyl-L-homoserine <=> L-Cystathionine. O-Succinyl-L-homoserine + L-Cysteine <=> L-Cystathionine + Succinate (R03260, EC 2.5.1.48). Catalysed by cystathionine gamma-synthase: CA265_08190.
6) From the product of step 3: L-Homoserine <=> O-Phospho-L-homoserine. Reaction R01771 (CA265_23470), as in step 4 of reaction sequence 14.
7) O-Phospho-L-homoserine <=> L-Cystathionine. Reaction R13363. No gene is listed for this step.
8) L-Cystathionine <=> L-Homocysteine. Reaction R01286. No gene is listed for this step.
9) L-Homocysteine <=> L-Methionine. 5-Methyltetrahydrofolate + L-Homocysteine <=> Tetrahydrofolate + L-Methionine (R00946, EC 2.1.1.13). Catalysed by 5-methyltetrahydrofolate--homocysteine methyltransferase: CA265_23440. Alternatively: 5-Methyltetrahydropteroyltri-L-glutamate + L-Homocysteine <=> Tetrahydropteroyltri-L-glutamate + L-Methionine (R04405, EC 2.1.1.14). Catalysed by 5-methyltetrahydropteroyltriglutamate--homocysteine methyltransferase: CA265_21095.

[Reaction sequence 51 (genes listed for only part of it)]
1) GTP <=> 2,5-Diamino-6-(5-phospho-D-ribosylamino)pyrimidin-4(3H)-one. GTP + 4 H2O <=> Formate + 2,5-Diamino-6-(5-phospho-D-ribosylamino)pyrimidin-4(3H)-one + 2 Orthophosphate (R00425, EC 3.5.4.25). Catalysed by 3,4-dihydroxy 2-butanone 4-phosphate synthase / GTP cyclohydrolase II: CA265_00580.
2) 2,5-Diamino-6-(5-phospho-D-ribosylamino)pyrimidin-4(3H)-one <=> 5-Amino-6-(5'-phosphoribosylamino)uracil. 2,5-Diamino-6-(5-phospho-D-ribosylamino)pyrimidin-4(3H)-one + H2O <=> 5-Amino-6-(5'-phosphoribosylamino)uracil + Ammonia (R03459, EC 3.5.4.26). Catalysed by diaminohydroxyphosphoribosylaminopyrimidine deaminase / 5-amino-6-(5-phosphoribosylamino)uracil reductase: CA265_09535.
3) 5-Amino-6-(5'-phosphoribosylamino)uracil <=> 5-Amino-6-(5'-phospho-D-ribitylamino)uracil. 5-Amino-6-(5'-phospho-D-ribitylamino)uracil + NADP+ <=> 5-Amino-6-(5'-phosphoribosylamino)uracil + NADPH + H+ (R03458, EC 1.1.1.193). Catalysed by diaminohydroxyphosphoribosylaminopyrimidine deaminase / 5-amino-6-(5-phosphoribosylamino)uracil reductase: CA265_09535.
4) 5-Amino-6-(5'-phospho-D-ribitylamino)uracil <=> 5-Amino-6-(1-D-ribitylamino)uracil. Reaction R07280. No gene is listed for this step.
5) New starting compound: D-Ribulose 5-phosphate <=> L-3,4-Dihydroxybutan-2-one 4-phosphate. D-Ribulose 5-phosphate <=> L-3,4-Dihydroxybutan-2-one 4-phosphate + Formate (R07281, EC 4.1.99.12). Catalysed by 3,4-dihydroxy 2-butanone 4-phosphate synthase / GTP cyclohydrolase II: CA265_00580.
6) 5-Amino-6-(1-D-ribitylamino)uracil + L-3,4-Dihydroxybutan-2-one 4-phosphate <=> 6,7-Dimethyl-8-(D-ribityl)lumazine. 5-Amino-6-(1-D-ribitylamino)uracil + L-3,4-Dihydroxybutan-2-one 4-phosphate <=> 6,7-Dimethyl-8-(D-ribityl)lumazine + 2 H2O + Orthophosphate (R04457, EC 2.5.1.78). Catalysed by 6,7-dimethyl-8-ribityllumazine synthase: CA265_17135.
7) 6,7-Dimethyl-8-(D-ribityl)lumazine <=> Riboflavin. 2 6,7-Dimethyl-8-(D-ribityl)lumazine <=> Riboflavin + 5-Amino-6-(1-D-ribitylamino)uracil (R00066, EC 2.5.1.9). Catalysed by riboflavin synthase: CA265_02220.
8) Riboflavin <=> FMN. ATP + Riboflavin <=> ADP + FMN (R00549, EC 2.7.1.26). Catalysed by riboflavin kinase / FMN adenylyltransferase: CA265_16165.
9) FMN <=> FAD. ATP + FMN <=> Diphosphate + FAD (R00161, EC 2.7.7.2). Catalysed by riboflavin kinase / FMN adenylyltransferase: CA265_16165.

[Reaction sequence 52 (genes listed for only part of it)]
1) L-Leucine <=> 4-Methyl-2-oxopentanoate. L-Leucine + 2-Oxoglutarate <=> 4-Methyl-2-oxopentanoate + L-Glutamate (R01090, EC 2.6.1.42). Catalysed by branched-chain amino acid aminotransferase: CA265_15785, CA265_22650.
2) 4-Methyl-2-oxopentanoate + Enzyme N6-(lipoyl)lysine => [Dihydrolipoyllysine-residue (2-methylpropanoyl)transferase] S-(3-methylbutanoyl)dihydrolipoyllysine. 4-Methyl-2-oxopentanoate + Thiamin diphosphate <=> 3-Methyl-1-hydroxybutyl-ThPP + CO2 (R07601, EC 1.2.4.4). Catalysed by 2-oxoisovalerate dehydrogenase E1 component: CA265_18405. Then: 3-Methyl-1-hydroxybutyl-ThPP + Enzyme N6-(lipoyl)lysine <=> [Dihydrolipoyllysine-residue (2-methylpropanoyl)transferase] S-(3-methylbutanoyl)dihydrolipoyllysine + Thiamin diphosphate (R07602, EC 1.2.4.4). Catalysed by 2-oxoisovalerate dehydrogenase E1 component: CA265_18405.
3) [Dihydrolipoyllysine-residue (2-methylpropanoyl)transferase] S-(3-methylbutanoyl)dihydrolipoyllysine <=> 3-Methylbutanoyl-CoA + Enzyme N6-(dihydrolipoyl)lysine. Reaction R04097. No gene is listed for this step.
4) Enzyme N6-(dihydrolipoyl)lysine <=> Enzyme N6-(lipoyl)lysine. Reaction R07618 (CA265_05155, CA265_24150), as in step 6 of reaction sequence 2.
5) From the product of step 3: 3-Methylbutanoyl-CoA <=> 3-Methylcrotonyl-CoA. Reaction R04095. No gene is listed for this step.
6) 3-Methylcrotonyl-CoA <=> 3-Methylglutaconyl-CoA. ATP + 3-Methylcrotonyl-CoA + HCO3- <=> ADP + Orthophosphate + 3-Methylglutaconyl-CoA (R04138, EC 6.4.1.4). Catalysed by 3-methylcrotonyl-CoA carboxylase beta subunit: CA265_10645.
7) 3-Methylglutaconyl-CoA <=> (S)-3-Hydroxy-3-methylglutaryl-CoA. (S)-3-Hydroxy-3-methylglutaryl-CoA <=> 3-Methylglutaconyl-CoA + H2O (R02085, EC 4.2.1.18). Catalysed by methylglutaconyl-CoA hydratase: CA265_09125.
8) (S)-3-Hydroxy-3-methylglutaryl-CoA <=> Acetoacetate. (S)-3-Hydroxy-3-methylglutaryl-CoA <=> Acetyl-CoA + Acetoacetate (R01360, EC 4.1.3.4). Catalysed by hydroxymethylglutaryl-CoA lyase: CA265_13120.

[Reaction sequence 53 (genes listed for only part of it)]
1) Sulfur-carrier protein <=> Adenylyl-[sulfur-carrier protein]. Reaction R07459. No gene is listed for this step.
2) Adenylyl-[sulfur-carrier protein] <=> Thiocarboxy-[sulfur-carrier protein]. Reaction R07461. No gene is listed for this step.
3) New starting compound: L-Tyrosine <=> Iminoglycine. L-Tyrosine + S-Adenosyl-L-methionine + Reduced acceptor <=> Iminoglycine + 4-Cresol + 5'-Deoxyadenosine + L-Methionine + Acceptor (R10246, EC 4.1.99.19). Catalysed by 2-iminoacetate synthase: CA265_20185.
4) 1-Deoxy-D-xylulose 5-phosphate + Iminoglycine + Thiocarboxy-[sulfur-carrier protein] <=> 2-[(2R,5Z)-2-Carboxy-4-methylthiazol-5(2H)-ylidene]ethyl phosphate. 1-Deoxy-D-xylulose 5-phosphate + Iminoglycine + Thiocarboxy-[sulfur-carrier protein] <=> 2-[(2R,5Z)-2-Carboxy-4-methylthiazol-5(2H)-ylidene]ethyl phosphate + Sulfur-carrier protein + 2 H2O (R10247, EC 2.8.1.10). Catalysed by thiazole synthase: CA265_20180.
5) 2-[(2R,5Z)-2-Carboxy-4-methylthiazol-5(2H)-ylidene]ethyl phosphate <=> 2-(2-Carboxy-4-methylthiazol-5-yl)ethyl phosphate. Reaction R09977. No gene is listed for this step.
6) New starting compound: Aminoimidazole ribotide <=> 4-Amino-2-methyl-5-(phosphooxymethyl)pyrimidine. Aminoimidazole ribotide + S-Adenosyl-L-methionine <=> 4-Amino-2-methyl-5-(phosphooxymethyl)pyrimidine + 5'-Deoxyadenosine + L-Methionine + Formate + CO (R03472, EC 4.1.99.17). Catalysed by phosphomethylpyrimidine synthase: CA265_20165.
7) 4-Amino-2-methyl-5-(phosphooxymethyl)pyrimidine <=> 4-Amino-5-hydroxymethyl-2-methylpyrimidine diphosphate. ATP + 4-Amino-2-methyl-5-(phosphooxymethyl)pyrimidine <=> ADP + 4-Amino-5-hydroxymethyl-2-methylpyrimidine diphosphate (R04509, EC 2.7.4.7). Catalysed by hydroxymethylpyrimidine/phosphomethylpyrimidine kinase: CA265_24160.
8) 4-Amino-5-hydroxymethyl-2-methylpyrimidine diphosphate + 2-(2-Carboxy-4-methylthiazol-5-yl)ethyl phosphate <=> Thiamin monophosphate. 4-Amino-5-hydroxymethyl-2-methylpyrimidine diphosphate + 2-(2-Carboxy-4-methylthiazol-5-yl)ethyl phosphate <=> Thiamin monophosphate + Diphosphate + CO2 (R10712, EC 2.5.1.3). Catalysed by thiamine-phosphate pyrophosphorylase: CA265_20055, CA265_20170, CA265_20175.
9) Thiamin monophosphate <=> Thiamin diphosphate. ATP + Thiamin monophosphate <=> ADP + Thiamin diphosphate (R00617, EC 2.7.4.16). Catalysed by thiamine-monophosphate kinase: CA265_21170.

[Reaction sequence 54]
1) L-Glutamine <=> Carbamoyl phosphate. 2 ATP + L-Glutamine + HCO3- + H2O <=> 2 ADP + Orthophosphate + L-Glutamate + Carbamoyl phosphate (R00575, EC 6.3.5.5). Catalysed by carbamoyl-phosphate synthase large subunit: CA265_20080; carbamoyl-phosphate synthase small subunit: CA265_15240.
2) Carbamoyl phosphate <=> N-Carbamoyl-L-aspartate. Carbamoyl phosphate + L-Aspartate <=> Orthophosphate + N-Carbamoyl-L-aspartate (R01397, EC 2.1.3.2). Catalysed by aspartate carbamoyltransferase catalytic subunit: CA265_14660.
3) N-Carbamoyl-L-aspartate <=> (S)-Dihydroorotate. (S)-Dihydroorotate + H2O <=> N-Carbamoyl-L-aspartate (R01993, EC 3.5.2.3). Catalysed by dihydroorotase: CA265_03390, CA265_03710.
4) (S)-Dihydroorotate <=> Orotate. (S)-Dihydroorotate + Quinone <=> Orotate + Hydroquinone (R01868, EC 1.3.5.2). Catalysed by dihydroorotate dehydrogenase: CA265_14005.
5) Orotate + 5-Phospho-alpha-D-ribose 1-diphosphate <=> Orotidine 5'-phosphate. Orotidine 5'-phosphate + Diphosphate <=> Orotate + 5-Phospho-alpha-D-ribose 1-diphosphate (R01870, EC 2.4.2.10). Catalysed by orotate phosphoribosyltransferase: CA265_12765.
6) Orotidine 5'-phosphate <=> UMP. Orotidine 5'-phosphate <=> UMP + CO2 (R00965, EC 4.1.1.23). Catalysed by orotidine-5'-phosphate decarboxylase: CA265_04440.

[Reaction sequence 55 (genes listed for only part of it)]
1) Malonyl-[acyl-carrier protein] <=> Malonyl-[acp] methyl ester. Reaction R09543. No gene is listed for this step.
2) Malonyl-[acp] methyl ester <=> 3-Ketoglutaryl-[acp] methyl ester. Malonyl-[acp] methyl ester + Malonyl-[acyl-carrier protein] <=> 3-Ketoglutaryl-[acp] methyl ester + CO2 + Acyl-carrier protein (R10115, EC 2.3.1.179, 2.3.1.41). Catalysed by 3-oxoacyl-[acyl-carrier-protein] synthase I: CA265_16545; 3-oxoacyl-[acyl-carrier-protein] synthase II: CA265_09885, CA265_18755.
3) 3-Ketoglutaryl-[acp] methyl ester <=> 3-Hydroxyglutaryl-[acp] methyl ester. 3-Ketoglutaryl-[acp] methyl ester + NADPH + H+ <=> 3-Hydroxyglutaryl-[acp] methyl ester + NADP+ (R10116, EC 1.1.1.100). Catalysed by 3-oxoacyl-[acyl-carrier protein] reductase: CA265_00310, CA265_14445, CA265_15450.
4) 3-Hydroxyglutaryl-[acp] methyl ester <=> Enoylglutaryl-[acp] methyl ester. 3-Hydroxyglutaryl-[acp] methyl ester <=> Enoylglutaryl-[acp] methyl ester + H2O (R10117, EC 4.2.1.59). Catalysed by 3-hydroxyacyl-[acyl-carrier-protein] dehydratase: CA265_16540.
5) Enoylglutaryl-[acp] methyl ester <=> Glutaryl-[acp] methyl ester. Reaction R10118. No gene is listed for this step.
6) Glutaryl-[acp] methyl ester <=> 3-Ketopimeloyl-[acp] methyl ester. Glutaryl-[acp] methyl ester + Malonyl-[acyl-carrier protein] <=> 3-Ketopimeloyl-[acp] methyl ester + CO2 + Acyl-carrier protein (R10119, EC 2.3.1.179, 2.3.1.41). Catalysed by 3-oxoacyl-[acyl-carrier-protein] synthase I: CA265_16545; 3-oxoacyl-[acyl-carrier-protein] synthase II: CA265_09885, CA265_18755.
7) 3-Ketopimeloyl-[acp] methyl ester <=> 3-Hydroxypimeloyl-[acp] methyl ester. 3-Ketopimeloyl-[acp] methyl ester + NADPH + H+ <=> 3-Hydroxypimeloyl-[acp] methyl ester + NADP+ (R10120, EC 1.1.1.100). Catalysed by 3-oxoacyl-[acyl-carrier protein] reductase: CA265_00310, CA265_14445, CA265_15450.
8) 3-Hydroxypimeloyl-[acp] methyl ester <=> Enoylpimeloyl-[acp] methyl ester. 3-Hydroxypimeloyl-[acp] methyl ester <=> Enoylpimeloyl-[acp] methyl ester + H2O (R10121, EC 4.2.1.59). Catalysed by 3-hydroxyacyl-[acyl-carrier-protein] dehydratase: CA265_16540.
9) Enoylpimeloyl-[acp] methyl ester <=> Pimeloyl-[acyl-carrier protein] methyl ester. Reaction R10122. No gene is listed for this step.
10) Pimeloyl-[acyl-carrier protein] methyl ester <=> Pimeloyl-[acyl-carrier protein]. Reaction R09725. No gene is listed for this step.

[Reaction sequence 56 (genes listed for only part of it)]
1) L-Glutamate <=> N-Acetyl-L-glutamate. Reaction R00259. No gene is listed for this step.
2) N-Acetyl-L-glutamate <=> N-Acetyl-L-glutamate 5-phosphate. ATP + N-Acetyl-L-glutamate <=> ADP + N-Acetyl-L-glutamate 5-phosphate (R02649, EC 2.7.2.8). Catalysed by acetylglutamate kinase: CA265_18510.
3) N-Acetyl-L-glutamate 5-phosphate <=> N-Acetyl-L-glutamate 5-semialdehyde. N-Acetyl-L-glutamate 5-semialdehyde + Orthophosphate + NADP+ <=> N-Acetyl-L-glutamate 5-phosphate + NADPH + H+ (R03443, EC 1.2.1.38). Catalysed by N-acetyl-gamma-glutamyl-phosphate reductase: CA265_18540.
4) N-Acetyl-L-glutamate 5-semialdehyde <=> N-Acetylornithine. N-Acetylornithine + 2-Oxoglutarate <=> N-Acetyl-L-glutamate 5-semialdehyde + L-Glutamate (R02283, EC 2.6.1.11). Catalysed by acetylornithine/N-succinyldiaminopimelate aminotransferase: CA265_18530.
5) N-Acetylornithine + Carbamoyl phosphate <=> N-Acetyl-L-citrulline. Reaction R07245. No gene is listed for this step.
6) N-Acetyl-L-citrulline <=> L-Citrulline. N-Acetyl-L-citrulline + H2O <=> Acetate + L-Citrulline (R09107, EC 3.5.1.16). Catalysed by acetylornithine deacetylase: CA265_00205, CA265_18500.
7) L-Citrulline + L-Aspartate <=> N-(L-Arginino)succinate. ATP + L-Citrulline + L-Aspartate <=> AMP + Diphosphate + N-(L-Arginino)succinate (R01954, EC 6.3.4.5). Catalysed by argininosuccinate synthase: CA265_18545.
8) N-(L-Arginino)succinate <=> L-Arginine + Fumarate. N-(L-Arginino)succinate <=> Fumarate + L-Arginine (R01086, EC 4.3.2.1). Catalysed by argininosuccinate lyase: CA265_18485.

[Reaction sequence 57 (genes listed for only part of it)]
1) GTP <=> Formamidopyrimidine nucleoside triphosphate. Reaction R00428 (CA265_21890), as in step 1 of reaction sequence 3.
2) Formamidopyrimidine nucleoside triphosphate <=> 2,5-Diaminopyrimidine nucleoside triphosphate. Reaction R05046 (CA265_21890), as in step 2 of reaction sequence 3.
3) 2,5-Diaminopyrimidine nucleoside triphosphate <=> 2,5-Diamino-6-(5'-triphosphoryl-3',4'-trihydroxy-2'-oxopentyl)-amino-4-oxopyrimidine. Reaction R05048 (CA265_21890), as in step 3 of reaction sequence 3.
4) 2,5-Diamino-6-(5'-triphosphoryl-3',4'-trihydroxy-2'-oxopentyl)-amino-4-oxopyrimidine <=> 7,8-Dihydroneopterin 3'-triphosphate. Reaction R04639 (CA265_21890), as in step 4 of reaction sequence 3.
5) 7,8-Dihydroneopterin 3'-triphosphate <=> 6-Carboxy-5,6,7,8-tetrahydropterin. 7,8-Dihydroneopterin 3'-triphosphate + H2O <=> 6-Carboxy-5,6,7,8-tetrahydropterin + Acetaldehyde + Triphosphate (R09959, EC 4.1.2.50). Catalysed by 6-pyruvoyltetrahydropterin/6-carboxytetrahydropterin synthase: CA265_21885.
6) 6-Carboxy-5,6,7,8-tetrahydropterin <=> 7-Carboxy-7-carbaguanine. 6-Carboxy-5,6,7,8-tetrahydropterin <=> 7-Carboxy-7-carbaguanine + Ammonia (R10002, EC 4.3.99.3). Catalysed by 7-carboxy-7-deazaguanine synthase: CA265_08930.
7) 7-Carboxy-7-carbaguanine <=> 7-Cyano-7-carbaguanine. Reaction R09978. No gene is listed for this step.
8) 7-Cyano-7-carbaguanine <=> 7-Aminomethyl-7-carbaguanine. Reaction R07605. No gene is listed for this step.

[Reaction sequence 58 (genes listed for only part of it)]
1) Phosphoenolpyruvate + D-Erythrose 4-phosphate <=> 2-Dehydro-3-deoxy-D-arabino-heptonate 7-phosphate. Reaction R01826. No gene is listed for this step.

This pathway is Metabolic pathways - Sphingobacteriaceae bacterium GW460-11-11-14-LB5.
KEGG pathway sbx01100
